One subsystem of ModelinRefCondition_3pg (SystemsBioinformatics/cbmpy), a genome-scale metabolic model of an organism or community that the file does not name: 17 reactions.
The model file names no subsystems; reactions are grouped by the subsystem or pathway that their identifiers have in BiGG, VMH, KEGG or MetaCyc, so a group may be only a fragment of its pathway.

- ATP + H2O + L-Glutamine + UTP => ADP + 2 H+ + Phosphate + L-Glutamate + CTP in the cytosol. CTP synthase (glutamine) (EC 6.3.4.2), no gene assigned.
- L-Aspartate + Carbamoyl phosphate => H+ + Phosphate + N-Carbamoyl-L-aspartate in the cytosol. aspartate carbamoyltransferase (EC 2.1.3.2), no gene assigned.
- H2O + (S)-Dihydroorotate <=> H+ + N-Carbamoyl-L-aspartate in the cytosol. dihydroorotase (EC 3.5.2.3), no gene assigned.
- (S)-2-[5-Amino-1-(5-phospho-D-ribosyl)imidazole-4-carboxamido]succinate <=> 5-Amino-1-(5-Phospho-D-ribosyl)imidazole-4-carboxamide + Fumarate in the cytosol. adenylosuccinate lyase (EC 4.3.2.2), no gene assigned.
- 5-Amino-1-(5-Phospho-D-ribosyl)imidazole-4-carboxamide + 10-Formyltetrahydrofolate <=> 5-Formamido-1-(5-phospho-D-ribosyl)imidazole-4-carboxamide + 5,6,7,8-Tetrahydrofolate in the cytosol. phosphoribosylaminoimidazolecarboxamide formyltransferase (EC 2.1.2.3), no gene assigned.
- H2O + IMP <=> 5-Formamido-1-(5-phospho-D-ribosyl)imidazole-4-carboxamide in the cytosol. IMP cyclohydrolase (EC 2.1.2.3, 3.5.4.10), no gene assigned.
- 10-Formyltetrahydrofolate + N1-(5-Phospho-D-ribosyl)glycinamide <=> H+ + 5,6,7,8-Tetrahydrofolate + N2-Formyl-N1-(5-phospho-D-ribosyl)glycinamide in the cytosol. phosphoribosylglycinamide formyltransferase (EC 2.1.2.2), no gene assigned.
- ATP + H2O + L-Glutamine + N2-Formyl-N1-(5-phospho-D-ribosyl)glycinamide => ADP + H+ + Phosphate + L-Glutamate + 2-(Formamido)-N1-(5-phospho-D-ribosyl)acetamidine in the cytosol. phosphoribosylformylglycinamidine synthase (EC 6.3.5.3), no gene assigned.
- ATP + 2-(Formamido)-N1-(5-phospho-D-ribosyl)acetamidine => ADP + 2 H+ + Phosphate + 5-amino-1-(5-phospho-D-ribosyl)imidazole in the cytosol. phosphoribosylaminoimidazole synthase (EC 6.3.3.1), no gene assigned.
- N6-(1,2-Dicarboxyethyl)-AMP <=> AMP + Fumarate in the cytosol. adenylsuccinate lyase (EC 4.3.2.2), no gene assigned.
- NAD+ + H2O + IMP => H+ + NADH + Xanthosine 5'-phosphate in the cytosol. IMP dehydrogenase (EC 1.1.1.205), no gene assigned.
- ATP + Ammonium + Xanthosine 5'-phosphate => 2 H+ + Diphosphate + AMP + GMP in the cytosol. GMP synthase (EC 6.3.5.2), no gene assigned.
- ATP + H2O + L-Glutamine + Xanthosine 5'-phosphate => 2 H+ + Diphosphate + L-Glutamate + AMP + GMP in the cytosol. GMP synthase (EC 6.3.5.2), no gene assigned.
- GTP + L-Aspartate + IMP => 2 H+ + Phosphate + N6-(1,2-Dicarboxyethyl)-AMP + GDP in the cytosol. adenylosuccinate synthase (EC 6.3.4.4), no gene assigned.
- H+ + Orotidine 5'-phosphate => CO2 + UMP in the cytosol. orotidine-5'-phosphate decarboxylase (EC 4.1.1.23), no gene assigned.
- Diphosphate + Orotidine 5'-phosphate <=> 5-Phospho-alpha-D-ribose 1-diphosphate + Orotate in the cytosol. orotate phosphoribosyltransferase (EC 2.4.2.10), no gene assigned.
- H2O + L-Glutamine + 5-Phospho-alpha-D-ribose 1-diphosphate => Diphosphate + L-Glutamate + 5-Phospho-beta-D-ribosylamine in the cytosol. glutamine phosphoribosyldiphosphate amidotransferase (EC 2.4.2.14), no gene assigned.

Subsystem: Purine and Pyrimidine Biosynthesis